Pathway: Nonribosomal peptide structures - Sphingobacterium sp. ML3W
KEGG pathway sht01054
Organism: Sphingobacterium sp. ML3W (Prokaryotes > Bacteria > Bacteroidota > Sphingobacterium)
Genes are placed on KEGG's reference pathway by orthology. The organism may not use every step.
Class: Metabolism > Metabolism of terpenoids and polyketides

## Genes
  KO02_09365: aspartate racemase [K01779; EC 5.1.1.13]
